One subsystem of Path2Models BMID000000141091, a genome-scale metabolic model of halophilic archaeon DL31: 4 reactions and 5 genes.
The model assigns no subsystems; reactions are grouped by the KEGG pathway of their KEGG reaction, so a group may be only a fragment of its pathway. Arrows are two-way because the pipeline did not curate directions.

- H2O + 4-ammoniobutanal + NAD(+) <-> 2 H(+) + NADH(2-) + 4-aminobutanoate in the intracellular. 4-aminobutanal:NAD+ 1-oxidoreductase (EC 1.2.1.-, 1.2.1.19, 1.2.1.3), encoded by Halar_1036.
- H2O + 3-ammoniopropanal + NAD(+) <-> 2 H(+) + NADH(2-) + beta-alanine zwitterion in the intracellular. 3-aminopropanal:NAD+ oxidoreductase (EC 1.2.1.-, 1.2.1.19, 1.2.1.3, 1.2.1.5, 1.2.1.8), encoded by Halar_1036.
- 3-oxopropanoate + L-glutamate <-> beta-alanine zwitterion + 2-oxoglutarate in the intracellular. beta-alanine:2-oxoglutarate aminotransferase (EC 2.6.1.19, 2.6.1.55), encoded by Halar_2104 or Halar_3409 or Halar_1712 or Halar_1733.
- 3-oxopropanoate + L-alanine zwitterion <-> beta-alanine zwitterion + pyruvate in the intracellular. L-Alanine:3-oxopropanoate aminotransferase (EC 2.6.1.18), encoded by Halar_1712 or Halar_1733 or Halar_2104 or Halar_3409.

Genes: Halar_1036, Halar_2104, Halar_3409, Halar_1712, Halar_1733

Subsystem: beta-Alanine metabolism